UO_31 (SysBioChalmers/EnzymeConstrained_humanModels): Artificial reactions
Organism: Homo sapiens
6 reactions.

- NADP+ [cytosol] + NADPH [nucleus] ⇌ NADP+ [nucleus] + NADPH [cytosol]. HMR_9725, no gene assigned.
- 0.0721 glycyl-tRNA(gly) + 0.0801 L-alanyl-tRNA(ala) + 0.0512 L-arginyl-tRNA(arg) + 0.0375 L-asparaginyl-tRNA(asn) + 0.0556 L-aspartyl-tRNA(asp) + 0.0183 L-cysteinyl-tRNA(cys) + 0.0428 L-glutaminyl-tRNA(gln) + 0.0783 L-glutamyl-tRNA(glu) + 0.0228 L-histidyl-tRNA(his) + 0.0442 L-isoleucyl-tRNA(ile) + 0.0911 L-leucyl-tRNA(leu) + 0.0719 L-lysyl-tRNA(lys) + 0.0222 L-methionyl-tRNA(met) + 0.0368 L-phenylalanyl-tRNA(phe) + 0.051 L-prolyl-tRNA(pro) + 0.0661 L-seryl-tRNA(ser) + 0.0535 L-threonyl-tRNA(thr) + 0.0098 L-tryptophanyl-tRNA(trp) + 0.0281 L-tyrosyl-tRNA(tyr) + 0.0667 L-valyl-tRNA(val) → 0.0801 tRNA(ala) + 0.0512 tRNA(arg) + 0.0375 tRNA(asn) + 0.0556 tRNA(asp) + 0.0183 tRNA(cys) + 0.0428 tRNA(gln) + 0.0783 tRNA(glu) + 0.0721 tRNA(gly) + 0.0228 tRNA(his) + 0.0442 tRNA(ile) + 0.0911 tRNA(leu) + 0.0719 tRNA(lys) + 0.0222 tRNA(met) + 0.0368 tRNA(phe) + 0.051 tRNA(pro) + 0.0661 tRNA(ser) + 0.0535 tRNA(thr) + 0.0098 tRNA(trp) + 0.0281 tRNA(tyr) + 0.0667 tRNA(val) + protein pool biomass in the cytosol. Protein pool for biomass reaction, no gene assigned.
- 45 ATP [cytosol] + 0.0267 DNA [nucleus] + 45 H2O [cytosol] + 0.1124 RNA [cytosol] + 0.4062 glycogen [cytosol] + 0.0012 cofactor pool biomass [cytosol] + 5.3375 protein pool biomass [cytosol] + 0.2212 lipid pool biomass [cytosol] + 0.4835 metabolite pool biomass [cytosol] → 45 H+ [cytosol] + 45 Pi [cytosol] + biomass [cytosol]. Generic human cell biomass reaction, no gene assigned.
- 0.1155 cholesterol + 0.0115 cholesterol-ester pool + 0.0205 CL pool + 0.5029 PC-LD pool + 0.1905 PE-LD pool + 0.0692 PI pool + 0.019 PS-LD pool + 0.0613 SM pool + 0.0096 PG-CL pool → lipid pool biomass in the cytosol. Lipid pool for biomass reaction, no gene assigned.
- 0.0043 (S)-dihydroorotate + 0.0014 2,3-bisphospho-D-glycerate + 0.0022 3-phospho-D-glycerate + 0.0025 3-phosphoserine + 0.0002 acetyl-CoA + 0.0033 ADP + 0.0046 AKG + 0.0404 alanine + 0.0002 AMP + 0.0015 arginine + 0.0012 asparagine + 0.0865 aspartate + 0.0271 ATP + 0.0034 citrate + 0.0234 CoA + 0.0052 CTP + 0.0005 cysteine + 0.0001 dAMP + 0.0002 dCMP + 0.0094 DHAP + 0.0088 fructose-1,6-bisphosphate + 0.0006 fructose-6-phosphate + 0.0028 fumarate + 0.0008 GAP + 0.0002 GDP + 0.0039 glucose-6-phosphate + 0.3694 glutamate + 0.0998 glutamine + 0.0215 glycine + 0.0001 GMP + 0.0179 GSH + 0.0001 GSSG + 0.0039 GTP + 0.0024 histidine + 0.0002 isocitrate + 0.0102 isoleucine + 0.0102 leucine + 0.0029 lysine + 0.0081 malate + 0.0037 methionine + 0.0029 NAD+ + 0.0004 NADH + 0.0002 NADP+ + 0.0004 NADPH + 0.0049 phenylalanine + 0.0102 phenylpyruvate + 0.0071 proline + 0.034 pyruvate + 0.0002 ribose-5-phosphate + 0.0282 serine + 0.0388 threonine + 0.001 tryptophan + 0.0054 tyrosine + 0.0008 UDP + 0.0088 UDP-glucose + 0.0006 UDP-glucuronate + 0.052 UDP-N-acetylglucosamine + 0.0102 UTP + 0.0088 valine → metabolite pool biomass in the cytosol. Small metabolite pool for biomass reaction, no gene assigned.
- 0.0345 11-cis-retinol [cytosol] + 0.0172 18-hydroxy-all-trans-retinoate [cytosol] + 0.0172 18-hydroxy-all-trans-retinoate [endoplasmic reticulum] + 0.0172 24-oxo-1alpha,23,25-trihydroxyvitamin D3 [cytosol] + 0.0172 24-oxo-1alpha,23,25-trihydroxyvitamin D3 [mitochondria] + 0.0172 25-hydroxyvitamin D3-26,23-lactone [cytosol] + 0.0172 25-hydroxyvitamin D3-26,23-lactone [mitochondria] + 0.0345 3-carboxy-alpha-chromanol [cytosol] + 0.0172 4-hydroxyvitamin A1 [cytosol] + 0.0172 4-hydroxyvitamin A1 [endoplasmic reticulum] + 0.0172 4-OH-13-cis-retinal [cytosol] + 0.0172 4-OH-13-cis-retinal [endoplasmic reticulum] + 0.0172 4-OH-retinal [cytosol] + 0.0172 4-OH-retinal [endoplasmic reticulum] + 0.0345 4-oxo-13-cis-retinoate [endoplasmic reticulum] + 0.0172 4-oxo-9-cis-retinal [cytosol] + 0.0172 4-oxo-9-cis-retinal [endoplasmic reticulum] + 0.0172 4-oxo-9-cis-retinoyl-beta-glucuronide [cytosol] + 0.0172 4-oxo-9-cis-retinoyl-beta-glucuronide [endoplasmic reticulum] + 0.0172 4-oxo-all-trans-retinoate [cytosol] + 0.0172 4-oxo-all-trans-retinoate [endoplasmic reticulum] + 0.0345 4-oxoretinol [cytosol] + 0.0345 5,8-epoxy-13-cis-retinoate [cytosol] + 0.0345 9-cis-retinol [cytosol] + 0.0345 biotin [cytosol] + 0.0345 cobamide-coenzyme [mitochondria] + 0.0345 FADH2 [cytosol] + 0.0345 gamma-CEHC-glucuronide [cytosol] + 0.0345 heme [mitochondria] + 0.0345 L-carnitine [cytosol] + 0.0345 lipoic acid [cytosol] + 0.0345 N-retinylidene-N-retinylethanolamine [cytosol] + 0.0345 pyridoxal-phosphate [cytosol] + 0.0345 riboflavin [cytosol] + 0.0345 tetrahydrobiopterin [cytosol] + 0.0345 THF [cytosol] + 0.0345 thiamin-PP [cytosol] + 0.0345 ubiquinol [mitochondria] → cofactor pool biomass [cytosol]. Cofactors and vitamins pool for biomass reaction, no gene assigned.